A KEGG organism pathway
Organism: Paenibacillus sp. PK1-4R
Genes are placed on KEGG's reference pathway by orthology. The organism may not use every step.
Only part of this genome's gene assignments is listed here.

## Reactions
- Sulfate <=> Adenylyl sulfate. ATP + Sulfate <=> Diphosphate + Adenylyl sulfate (R00529, EC 2.7.7.4). Catalysed by sulfate adenylyltransferase subunit 2: cysD (QNO02_03910).

The pathway described above: Sulfur metabolism - Paenibacillus sp. PK1-4R
KEGG pathway papk00920
Class: Metabolism > Energy metabolism

Sulfur is an essential element for life and the metabolism of organic sulfur compounds plays an important role in the global sulfur cycle. Sulfur occurs in various oxidation states ranging from +6 in sulfate to -2 in sulfide (H2S). Sulfate reduction can occur in both an energy consuming assimilatory pathway and an energy producing dissimilatory pathway. The assimilatory pathway, which is found in a wide range of organisms, produces reduced sulfur compounds for the biosynthesis of S-containing amino acids and does not lead to direct excretion of sulfide. In the dissimilatory pathway, which is restricted to obligatory anaerobic bacterial and archaeal lineages, sulfate (or sulfur) is the terminal electron acceptor of the respiratory chain producing large quantities of inorganic sulfide. Both pathways start from the activation of sulfate by reaction with ATP to form adenylyl sulfate (APS). In the assimilatory pathway APS is converted to 3'-phosphoadenylyl sulfate (PAPS) and then reduced to sulfite, and sulfite is further reduced to sulfide by the assimilatory sulfite reductase. In the dissimilatory pathway APS is directly reduced to sulfite, and sulfite is further reduced to sulfide by the dissimilatory sulfite reductase. The capacity for oxidation of sulfur is quite widespread among bacteria and archaea, comprising phototrophs and chemolithoautotrophs. The SOX (sulfur-oxidation) system is a well-known sulfur oxidation pathway and is found in both photosynthetic and non-photosynthetic sulfur-oxidizing bacteria. Green sulfur bacteria and purple sulfur bacteria carry out anoxygenic photosynthesis with reduced sulfur compounds such as sulfide and elemental sulfur, as well as thiosulfate (in some species with the SOX system), as the electron donor for photoautotrophic growth. In some chemolithoautotrophic sulfur oxidizers (such as Thiobacillus denitrificans), it has been suggested that dissimilatory sulfur reduction enzymes operate in the reverse direction, forming a sulfur oxidation pathway from sulfite to APS and then to sulfate.
